One subsystem of blankName (saracardoso/Metabolic_Models), a genome-scale metabolic model of Homo sapiens: 21 reactions and 29 genes.

- ATP + galactose → ADP + alpha-D-galactose-1-phosphate + H+ in the cytosol. MAR04130 (EC 2.7.1.6), encoded by GALK1 or GALK2.
- glucose-1-phosphate + UDP-galactose ⇌ alpha-D-galactose-1-phosphate + UDP-glucose in the cytosol. MAR04131 (EC 2.7.7.12), encoded by GALT.
- alpha-D-galactose-1-phosphate + H+ + UTP → PPi + UDP-galactose in the cytosol. MAR08767 (EC 2.7.7.12), encoded by GALT.
- UDP-galactose ⇌ UDP-glucose in the cytosol. MAR04128 (EC 5.1.3.2), encoded by GALE. PMID 191453, 845161.
- galactose-1-phosphate + UDP-glucose → glucose-1-phosphate + UDP-galactose in the cytosol. MAR04132 (EC 2.7.7.12), encoded by GALT. PMID 10993714.
- glucose-1-phosphate + H+ + UTP → PPi + UDP-glucose in the cytosol. MAR03944 (EC 2.7.7.9), encoded by UGP2. PMID 223665, 4433565, 4436332, 6318818, 6320876, 8612650.
- H2O + sucrose → fructose + glucose in the extracellular. MAR04303 (EC 3.2.1.10, 3.2.1.20, 3.2.1.48), encoded by SI or GAA or GANC or MGAM. PMID 12055199.
- 3-keto-beta-D-galactose + glucose → 3-ketolactose + H2O in the extracellular. MAR04832 (EC 3.2.1.23), encoded by LCT and GLB1L and GLB1 and TMPPE. PMID 3109378. Closed in the default model.
- lactose + NAD+ ⇌ 3-ketolactose + H+ + NADH in the extracellular. MAR04831 (EC 1.1.99.13), no gene assigned.
- ATP + galactose → ADP + galactose-1-phosphate + H+ in the cytosol. MAR04414 (EC 2.7.1.6), encoded by GALK1 or GALK2 or FAM227B. PMID 8908517.
- H2O + lactose → galactose + glucose in the extracellular. MAR04415 (EC 3.2.1.23, 3.2.1.108), encoded by LCT and GLB1L and GLB1 and TMPPE. PMID 6786877. Closed in the default model.
- galactosylglycerol + H2O → galactose + glycerol in the extracellular. MAR04416 (EC 3.2.1.22, 3.2.1.23), encoded by GLA or GLB1 or RPL36A. PMID 3569296.
- glucose + UDP-galactose → H+ + lactose + UDP in the Golgi apparatus. MAR07674 (EC 2.4.1.22), encoded by B4GALT1 or B4GALT2 or LALBA.
- ATP + D-tagatose → ADP + D-tagatose-6-phosphate + H+ in the cytosol. MAR08761 (EC 2.7.1.3), encoded by KHK.
- CDP + H+ + tagatose-1,6-bisphosphate ⇌ CTP + D-tagatose-6-phosphate in the cytosol. MAR04774 (EC 2.7.1.11), encoded by PFKP or PFKL or PFKM. PMID 131802, 1810251, 193556, 2987258, 6091737.
- D-tagatose-6-phosphate + ITP ⇌ H+ + IDP + tagatose-1,6-bisphosphate in the cytosol. MAR04775 (EC 2.7.1.11), encoded by PFKP or PFKL or PFKM. PMID 131802, 1810251.
- D-tagatose-6-phosphate ⇌ DHAP + glyceraldehyde in the cytosol. MAR08762 (EC 4.1.2.13), encoded by ALDOC or ALDOB or ALDOA or LOC112694756.
- D-Tagatose 1-Phosphate ⇌ DHAP + glyceraldehyde in the cytosol. D-Tagatose 1-Phosphate D-Glyceraldehyde-3-Phosphate-Lyase (EC 4.1.2.13), encoded by ALDOB. PMID 2996495, 6284103, 6298387.
- H2O + lactose → galactose + glucose in the lysosome. MAR08764 (EC 3.2.1.108), encoded by LCT. Closed in the default model.
- galactose + H+ + NADPH ⇌ galactitol + NADP+ in the cytosol. MAR08766 (EC 1.1.1.21), encoded by AKR1B1 or AKR1B10.
- ATP + D-tagatose → ADP + H+ + D-Tagatose 1-Phosphate in the cytosol. Ketohexokinase (D-Tagatose) (EC 2.7.1.3), encoded by KHK. PMID 2996495, 6284103, 6298387.

Subsystem: Galactose metabolism